Cardiolipin Biosynthesis CL(i-15:0/i-18:0/18:2(9Z,11Z)/i-24:0) (PW551549)

Organism: Mus musculus
Category: Metabolic
Propagated by homology from PW484219

Description
Cardiolipin (CL) is an important component of the inner mitochondrial membrane where it constitutes about 20% of the total lipid composition. It is essential for the optimal function of numerous enzymes that are involved in mitochondrial energy metabolism (Wikipedia). Cardiolipin biosynthesis occurs mainly in the mitochondria, but there also exists an alternative synthesis route for CDP-diacylglycerol that takes place in the endoplasmic reticulum. This second route may supplement this pathway. All membrane-localized enzymes are coloured dark green in the image. First, dihydroxyacetone phosphate (or glycerone phosphate) from glycolysis is used by the cytosolic enzyme glycerol-3-phosphate dehydrogenase [NAD(+)] to synthesize sn-glycerol 3-phosphate. Second, the mitochondrial outer membrane enzyme glycerol-3-phosphate acyltransferase esterifies an acyl-group to the sn-1 position of sn-glycerol 3-phosphate to form 1-acyl-sn-glycerol 3-phosphate (lysophosphatidic acid or LPA). Third, the enzyme 1-acyl-sn-glycerol-3-phosphate acyltransferase converts LPA into phosphatidic acid (PA or 1,2-diacyl-sn-glycerol 3-phosphate) by esterifying an acyl-group to the sn-2 position of the glycerol backbone. PA is then transferred to the inner mitochondrial membrane to continue cardiolipin synthesis. Fourth, magnesium-dependent phosphatidate cytidylyltransferase catalyzes the conversion of PA into CDP-diacylglycerol. Fifth, CDP-diacylglycerol--glycerol-3-phosphate 3-phosphatidyltransferase synthesizes phosphatidylglycerophosphate (PGP). Sixth, phosphatidylglycerophosphatase and protein-tyrosine phosphatase dephosphorylates PGP to form phosphatidylglycerol (PG). Last, cardiolipin synthase catalyzes the synthesis of cardiolipin by transferring a phosphatidyl group from a second CDP-diacylglycerol to PG. It requires a divalent metal cation cofactor.

Reactions among these elements
1. Dihydroxyacetone phosphate + NADH => Glycerol 3-phosphate + NAD; enzyme: Glycerol-3-phosphate dehydrogenase [NAD(+)], cytoplasmic (Gpd1)
2. Isopentadecanoyl-CoA + Glycerol 3-phosphate => Coenzyme A + LysoPA(i-15:0/0:0); enzyme: Glycerol-3-phosphate acyltransferase

Proteins
Glycerol-3-phosphate dehydrogenase [NAD(+)], cytoplasmic (Gpd1, P13707); Glycerol-3-phosphate dehydrogenase [NAD(+)], cytoplasmic (Gpd1, Q5DTS5); 1-Acyl-sn-glycerol-3-phosphate acyltransferase epsilon (Agpat5, Q9D1E8); 1-acyl-sn-glycerol-3-phosphate acyltransferase epsilon (Agpat5, Q8CGN6); Phosphatidate cytidylyltransferase 2 (Cds2, Q99L43); Phosphatidate cytidylyltransferase 2 (Cds2, Q6NSU1); CDP-diacylglycerol--glycerol-3-phosphate 3-phosphatidyltransferase, mitochondrial (Pgs1, Q8BHF7); CDP-diacylglycerol--glycerol-3-phosphate 3-phosphatidyltransferase, mitochondrial (Pgs1, Q8R4R7); Phosphatidylglycerophosphatase and protein-tyrosine phosphatase 1 (Ptpmt1, Q66GT5); Phosphatidylglycerophosphatase and protein-tyrosine phosphatase 1 (Ptpmt1, Q9D622); Glycerol-3-phosphate acyltransferase; Cardiolipin synthase

Genes in the diagram
Gpam, Crls1

Metabolites
CDP-DG(18:2(9Z,11Z)/i-24:0); CDP-DG(i-15:0/i-18:0); Coenzyme A; Cytidine monophosphate; Cytidine triphosphate; Dihydroxyacetone phosphate; Glycerol 3-phosphate; Hydrogen Ion; Isooctadecanoyl-CoA; Isopentadecanoyl-CoA; LysoPA(i-15:0/0:0); NAD; NADH; PG(16:0/16:0); Phosphate; Pyrophosphate; Water